Streptomycin biosynthesis in Rickettsia prowazekii (strain Madrid E)
Subsystem of Path2Models BMID000000140207, a genome-scale metabolic model of Rickettsia prowazekii (strain Madrid E). It holds 2 reactions and 2 genes.
The model assigns no subsystems; reactions are grouped by the KEGG pathway of their KEGG reaction, so a group may be only a fragment of its pathway. Arrows are two-way because the pipeline did not curate directions.

reaction | equation | compartment | EC | gene rule | PMID
1D-myo-Inositol 3-phosphate phosphohydrolase | H2O + 1D-myo-inositol 3-phosphate(2-) <-> myo-inositol + phosphate | intracellular | 3.1.3.25 | RP239 | -
dTDP-6-deoxy-L-talose:NADP+ 4-oxidoreductase | H(+) + dTDP-4-dehydro-6-deoxy-L-mannose(2-) + NADPH <-> NADP(+) + dTDP-6-deoxy-beta-L-mannose | intracellular | 1.1.1.133, 1.1.1.134 | RP332 | -